Galactose metabolism in Variovorax paradoxus (strain EPS)
Subsystem of Path2Models BMID000000141988, a genome-scale metabolic model of Variovorax paradoxus (strain EPS). It holds 14 reactions and 20 genes.
The model assigns no subsystems; reactions are grouped by the KEGG pathway of their KEGG reaction, so a group may be only a fragment of its pathway. Arrows are two-way because the pipeline did not curate directions.

reaction | equation | compartment | EC | gene rule | PMID
alpha-D-Glucose 1-phosphate 1,6-phosphomutase | alpha-D-glucose 6-phosphate(2-) <=> alpha-D-glucose 1-phosphate(2-) | intracellular | 5.4.2.10, 5.4.2.2, 5.4.2.5, 5.4.2.6, 5.4.2.8 | Varpa_3215 or MetaCyc_GHGJ_3242_MONOMER or MetaCyc_GHGJ_4340_MONOMER | -
UTP:alpha-D-glucose-1-phosphate uridylyltransferase | H(+) + diphosphate(3-) + UDP-D-glucose(2-) <=> H(+) + UTP (3-) + alpha-D-glucose 1-phosphate(2-) | intracellular | 2.7.7.9 | Varpa_1400 or MetaCyc_GHGJ_1414_MONOMER | -
UDP-glucose:alpha-D-galactose-1-phosphate uridylyltransferase | alpha-D-galactose 1-phosphate(2-) + UDP-D-glucose(2-) <=> alpha-D-glucose 1-phosphate(2-) + UDP-alpha-D-galactose | intracellular | 2.7.7.12 | - | -
UDP-glucose 4-epimerase | UDP-D-glucose(2-) <=> UDP-alpha-D-galactose | intracellular | 5.1.3.2 | Varpa_0779 or Varpa_2874 or Varpa_3054 or Varpa_4062 or Varpa_4681 or MetaCyc_GHGJ_790_MONOMER or MetaCyc_GHGJ_2901_MONOMER or MetaCyc_GHGJ_3070_MONOMER or MetaCyc_GHGJ_4731_MONOMER | -
UDP-D-galactopyranose furanomutase | UDP-alpha-D-galactose <=> UDP-alpha-D-galactofuranose | intracellular | 5.4.99.9 | - | -
UTP:D-Tagatose 6-phosphate 1-phosphotransferase | 2 H(+) + D-tagatose 1,6-bisphosphate + UDP <=> UTP (3-) + D-tagatofuranose 6-phosphate(2-) | intracellular | 2.7.1.11 | Varpa_0462 | -
ATP:D-tagatose-6-phosphate 1-phosphotransferase | H(+) + D-tagatose 1,6-bisphosphate + ADP <=> ATP + D-tagatofuranose 6-phosphate(2-) | intracellular | 2.7.1.11, 2.7.1.144, 2.7.1.145, 2.7.1.56 | Varpa_0462 | -
CTP:D-Tagatose 6-phosphate 1-phosphotransferase | 2 H(+) + D-tagatose 1,6-bisphosphate + CDP <=> CTP(3-) + D-tagatofuranose 6-phosphate(2-) | intracellular | 2.7.1.11 | Varpa_0462 | -
ITP:D-Tagatose 6-phosphate 1-phosphotransferase | 2 H(+) + D-tagatose 1,6-bisphosphate + IDP <=> ITP(3-) + D-tagatofuranose 6-phosphate(2-) | intracellular | 2.7.1.11 | Varpa_0462 | -
ATP:alpha-D-glucose 6-phosphotransferase | H(+) + alpha-D-glucose 6-phosphate(2-) + ADP <=> ATP + alpha-D-glucose | intracellular | 2.7.1.1, 2.7.1.2 | Varpa_1046 | -
alpha-D-Glucose 6-phosphate phosphohydrolase | H2O + alpha-D-glucose 6-phosphate(2-) <=> phosphate + alpha-D-glucose | intracellular | 3.1.3.9 | Varpa_1046 | -
2-dehydro-3-deoxy-D-galactonate-6-phosphate D-glyceraldehyde-3-phosphate-lyase (pyruvate-forming) | pyruvate + D-glyceraldehyde 3-phosphate <=> 6-phosphonato-2-dehydro-3-deoxy-D-galactate(3-) | intracellular | 4.1.2.21 | Varpa_4265 | -
ATP:2-dehydro-3-deoxy-galactonokinase | H(+) + ADP + 6-phosphonato-2-dehydro-3-deoxy-D-galactate(3-) <=> 2-dehydro-3-deoxy-D-galactonate + ATP | intracellular | 2.7.1.58 | Varpa_4264 or MetaCyc_GHGJ_4303_MONOMER | -
sucrose glucohydrolase | sucrose + H2O <=> beta-D-fructofuranose + D-glucopyranose | intracellular | 3.2.1.10, 3.2.1.20, 3.2.1.26, 3.2.1.48 | Varpa_0444 | -

Genes: Varpa_3215, MetaCyc_GHGJ_3242_MONOMER, MetaCyc_GHGJ_4340_MONOMER, Varpa_1046, Varpa_1400, MetaCyc_GHGJ_1414_MONOMER, Varpa_0462, Varpa_4265, Varpa_0444, Varpa_0779, Varpa_2874, Varpa_3054, Varpa_4062, Varpa_4681, MetaCyc_GHGJ_790_MONOMER, MetaCyc_GHGJ_2901_MONOMER, MetaCyc_GHGJ_3070_MONOMER, MetaCyc_GHGJ_4731_MONOMER, Varpa_4264, MetaCyc_GHGJ_4303_MONOMER